Transport, Outer Membrane Porin in Achromobacter xylosoxidans
Subsystem of Achromobacter xylosoxidans GCA_029837755.1 (cristalzucsd/Achromobacter_xylosoxidans), a genome-scale metabolic model of Achromobacter xylosoxidans. It holds 91 reactions and 37 genes.
The model file names no subsystems; reactions are grouped by the subsystem or pathway that their identifiers have in BiGG, VMH, KEGG or MetaCyc, so a group may be only a fragment of its pathway.

- Acetate [extracellular] <=> Acetate [periplasm]. Acetate transport via diffusion (extracellular to periplasm), encoded by G_MDH0521950__46__1 [MDH0521950.1].
- L-Glutamate [extracellular] <=> L-Glutamate [periplasm]. L-glutamate transport via diffusion (extracellular to periplasm), no gene assigned.
- Glycine [extracellular] <=> Glycine [periplasm]. Glycine transport via diffusion (extracellular to periplasm), no gene assigned.
- Glycerol [extracellular] <=> Glycerol [periplasm]. Glycerol transport via diffusion (extracellular to periplasm), no gene assigned.
- H+ [extracellular] <=> H+ [periplasm]. Proton transport via diffusion (extracellular to periplasm), no gene assigned.
- H2O [extracellular] <=> H2O [periplasm]. H2O transport via diffusion (extracellular to periplasm), no gene assigned.
- D-Galactonate [extracellular] <=> D-Galactonate [periplasm]. D-galactonate transport via diffusion (extracellular to periplasm), encoded by G_MDH0520375__46__1 [MDH0520375.1] or G_MDH0518720__46__1 [MDH0518720.1] or G_MDH0520332__46__1 [MDH0520332.1] or G_MDH0521260__46__1 [MDH0521260.1].
- D-Glucosamine [extracellular] <=> D-Glucosamine [periplasm]. D-glucosamine transport via diffusion (extracellular to periplasm), no gene assigned.
- Gamma-butyrobetaine [extracellular] <=> Gamma-butyrobetaine [periplasm]. Gamma-butyrobetaine transport via diffusion (extracellular to periplasm), encoded by G_MDH0522004__46__1 [MDH0522004.1].
- L-Lactate [extracellular] <=> L-Lactate [periplasm]. L-lactate transport via diffusion (extracellular to periplasm), no gene assigned.
- L-Histidine [extracellular] <=> L-Histidine [periplasm]. L-histidine transport via diffusion (extracellular to periplasm), encoded by G_MDH0520999__46__1 [MDH0520999.1].
- Hexanoate (n-C6:0) [extracellular] <=> Hexanoate (n-C6:0) [periplasm]. Hexanoate transport via diffusion (extracellular to periplasm), no gene assigned.
- Hypoxanthine [extracellular] <=> Hypoxanthine [periplasm]. Hypoxanthine transport via diffusion (extracellular to periplasm), no gene assigned.
- L-Isoleucine [extracellular] <=> L-Isoleucine [periplasm]. L-isoleucine transport via diffusion (extracellular to periplasm), no gene assigned.
- Myo-Inositol [extracellular] <=> Myo-Inositol [periplasm]. Inositol transport via diffusion (extracellular to periplasm), encoded by G_MDH0521003__46__1 [MDH0521003.1].
- Potassium [extracellular] <=> Potassium [periplasm]. Potassium transport via diffusion (extracellular to periplasm), no gene assigned.
- D-Gluconate [extracellular] <=> D-Gluconate [periplasm]. D-gluconate transport via diffusion (extracellular to periplasm), no gene assigned.
- L-Glutamine [extracellular] <=> L-Glutamine [periplasm]. L-glutamine transport via diffusion (extracellular to periplasm), no gene assigned.
- O2 [extracellular] <=> O2 [periplasm]. Oxygen transport via diffusion (extracellular to periplasm), no gene assigned.
- L-Aspartate [extracellular] <=> L-Aspartate [periplasm]. L-aspartate transport via diffusion (extracellular to periplasm), no gene assigned.
- L-Phenylalanine [extracellular] <=> L-Phenylalanine [periplasm]. L-phenylalanine transport via diffusion (extracellular to periplasm), no gene assigned.
- Phosphate [extracellular] <=> Phosphate [periplasm]. Phosphate transport via diffusion (extracellular to periplasm), no gene assigned.
- L-Lysine [extracellular] <=> L-Lysine [periplasm]. L-lysine transport via diffusion (extracellular to periplasm), no gene assigned.
- D-Fructose [extracellular] <=> D-Fructose [periplasm]. D-fructose transport via diffusion (extracellular to periplasm), no gene assigned.
- Fumarate [extracellular] <=> Fumarate [periplasm]. Fumarate transport via diffusion (extracellular to periplasm), no gene assigned.
- Fe2+ [extracellular] <=> Fe2+ [periplasm]. Iron (II) transport via diffusion (extracellular to periplasm), encoded by G_MDH0525081__46__1 [MDH0525081.1] or G_MDH0520887__46__1 [MDH0520887.1].
- Nitrite [extracellular] <=> Nitrite [periplasm]. Nitrite transport via diffusion (extracellular to periplasm), encoded by G_MDH0524165__46__1 [MDH0524165.1] or G_MDH0524164__46__1 [MDH0524164.1].
- (R)-Pantothenate [extracellular] <=> (R)-Pantothenate [periplasm]. Pantothenate transport via diffusion (extracellular to periplasm), no gene assigned.
- Urea [extracellular] <=> Urea [periplasm]. Urea transport via diffusion (extracellular to periplasm), no gene assigned.
- L-Valine [extracellular] <=> L-Valine [periplasm]. L-valine transport via diffusion (extracellular to periplasm), no gene assigned.
- Phosphonate [extracellular] <=> Phosphonate [periplasm]. Phosphonate transport via diffusion (extracellular to periplasm), encoded by G_MDH0522779__46__1 [MDH0522779.1].
- L-Serine [extracellular] <=> L-Serine [periplasm]. L-serine transport via diffusion (extracellular to periplasm), no gene assigned.
- Nitric oxide [extracellular] <=> Nitric oxide [periplasm]. Nitric oxide transport via diffusion (extracellular to periplasm), no gene assigned.
- Nitrous oxide [extracellular] <=> Nitrous oxide [periplasm]. Nitrious oxide transport via diffusion (extracellular to periplasm), no gene assigned.
- Phenethylamine [extracellular] <=> Phenethylamine [periplasm]. Phenethylamine transport via diffusion (extracellular to periplasm), no gene assigned.
- Sulfite [extracellular] <=> Sulfite [periplasm]. Sulfite transport via diffusion (extracellular to periplasm), encoded by G_MDH0524670__46__1 [MDH0524670.1].
- Sulfate [extracellular] <=> Sulfate [periplasm]. Sulfate transport via diffusion (extracellular to periplasm), no gene assigned.
- Succinate [extracellular] <=> Succinate [periplasm]. Succinate transport via diffusion (extracellular to periplasm), no gene assigned.
- Citrate [extracellular] <=> Citrate [periplasm]. Citrate transport via diffusion (extracellular to periplasm), encoded by G_MDH0523295__46__1 [MDH0523295.1].
- L-Methionine [extracellular] <=> L-Methionine [periplasm]. L-methionine transport via diffusion (extracellular to periplasm), no gene assigned.
- Molybdate [extracellular] <=> Molybdate [periplasm]. Molybdate transport via diffusion (extracellular to periplasm), encoded by G_MDH0522590__46__1 [MDH0522590.1].
- Nickel [extracellular] <=> Nickel [periplasm]. Nickel transport via diffusion (extracellular to periplasm), no gene assigned.
- Nicotinate [extracellular] <=> Nicotinate [periplasm]. Nicotinic acid transport via diffusion (extracellular to periplasm), no gene assigned.
- Ammonium [extracellular] <=> Ammonium [periplasm]. Ammonia transport via diffusion (extracellular to periplasm), no gene assigned.
- Hydrogen peroxide [extracellular] <=> Hydrogen peroxide [periplasm]. Hydrogen peroxide transport via diffusion (external), no gene assigned.
- L-Alanine [extracellular] <=> L-Alanine [periplasm]. L-alanine transport via diffusion (extracellular to periplasm), no gene assigned.
- L-Ascorbate [extracellular] <=> L-Ascorbate [periplasm]. L-ascorbate transport via diffusion (extracellular to periplasm), no gene assigned.
- Butyrate (n-C4:0) [extracellular] <=> Butyrate (n-C4:0) [periplasm]. Butyrate transport via diffusion (extracellular to periplasm), no gene assigned.
- Iron (Fe3+) [extracellular] <=> Iron (Fe3+) [periplasm]. Iron (III) transport via diffusion (extracellular to periplasm), no gene assigned.
- Magnesium [extracellular] <=> Magnesium [periplasm]. Magnesium (Mg+2) transport via diffusion (extracellular to periplasm), encoded by G_MDH0522853__46__1 [MDH0522853.1].
- Zinc [extracellular] <=> Zinc [periplasm]. Zinc (Zn+2) transport via diffusion (extracellular to periplasm), no gene assigned.
- Cadmium [extracellular] <=> Cadmium [periplasm]. Cadmium (Cd+2) transport via diffusion (extracellular to periplasm), encoded by G_MDH0518678__46__1 [MDH0518678.1].
- CO2 [extracellular] <=> CO2 [periplasm]. CO2 transport via diffusion (extracellular to periplasm), no gene assigned.
- Co2+ [extracellular] <=> Co2+ [periplasm]. Cobalt (Co+2) transport via diffusion (extracellular to periplasm), no gene assigned.
- Cytosine [extracellular] <=> Cytosine [periplasm]. Cytosine transport via diffusion (extracellular to periplasm), no gene assigned.
- Xanthosine [extracellular] <=> Xanthosine [periplasm]. Xanthosine transport via diffusion (extracellular to periplasm), encoded by G_MDH0524023__46__1 [MDH0524023.1].
- L-Cysteine [extracellular] <=> L-Cysteine [periplasm]. L-cysteine transport via diffusion (extracellular to periplasm), no gene assigned.
- Hydrogen sulfide [extracellular] <=> Hydrogen sulfide [periplasm]. H2s transport via diffusion (extracellular to periplasm), no gene assigned.
- CMP [extracellular] <=> CMP [periplasm]. CMP transport via diffusion (extracellular to periplasm), encoded by G_MDH0522568__46__1 [MDH0522568.1] or G_MDH0524141__46__1 [MDH0524141.1] or G_MDH0523049__46__1 [MDH0523049.1] or G_MDH0524209__46__1 [MDH0524209.1].
- Copper [extracellular] <=> Copper [periplasm]. Copper (Cu+2) transport via diffusion (extracellular to periplasm), no gene assigned.
- Chloride [extracellular] <=> Chloride [periplasm]. Chloride (Cl-1) transport via diffusion (extracellular to periplasm), no gene assigned.
- Manganese [extracellular] <=> Manganese [periplasm]. Manganese (Mn+2) transport via diffusion (extracellular to periplasm), no gene assigned.
- O-Acetyl-L-serine [extracellular] <=> O-Acetyl-L-serine [periplasm]. O-Acetyl-L-serine transport via diffusion (extracellular to periplasm), encoded by G_MDH0520814__46__1 [MDH0520814.1] or G_MDH0524522__46__1 [MDH0524522.1].
- L-Malate [extracellular] <=> L-Malate [periplasm]. Malate transport via diffusion (extracellular to periplasm), no gene assigned.
- Thiamin [extracellular] <=> Thiamin [periplasm]. Thiamine transport via diffusion (extracellular to periplasm), no gene assigned.
- L-Proline [extracellular] <=> L-Proline [periplasm]. L-proline transport via diffusion (extracellular to periplasm), no gene assigned.
- L-Asparagine [extracellular] <=> L-Asparagine [periplasm]. L-asparagine transport via diffusion (extracellular to periplasm), no gene assigned.
- Calcium [extracellular] <=> Calcium [periplasm]. Calcium (Ca+2) transport via diffusion (extracellular to periplasm) (EC 3.6.3.8), no gene assigned.
- D-Malate [extracellular] <=> D-Malate [periplasm]. D-Malate transport via diffusion (extracellular to periplasm), no gene assigned.
- Methanol [extracellular] <=> Methanol [periplasm]. Methanol transport via diffusion (extracellular to periplasm), no gene assigned.
- Biotin [extracellular] <=> Biotin [periplasm]. Biotin transport via diffusion (extracellular to periplasm), encoded by G_MDH0519326__46__1 [MDH0519326.1].
- Pyridoxal [extracellular] <=> Pyridoxal [periplasm]. Pyridoxal transport via diffusion (extracellular), no gene assigned.
- Nitrate [extracellular] <=> Nitrate [periplasm]. Nitrate transport via diffusion (extracellular to periplasm), no gene assigned.
- Allantoin [extracellular] <=> Allantoin [periplasm]. Allantoin transport via diffusion (extracellular to periplasm), no gene assigned.
- Ornithine [extracellular] <=> Ornithine [periplasm]. Ornithine transport via diffusion (extracellular to periplasm), no gene assigned.
- (S)-Propane-1,2-diol [extracellular] <=> (S)-Propane-1,2-diol [periplasm]. (S)-Propane-1,2-diol transport via diffusion (extracellular to periplasm), no gene assigned.
- 2-Oxoglutarate [extracellular] <=> 2-Oxoglutarate [periplasm]. Alpha-ketoglutarate transport via diffusion (extracellular to periplasm), no gene assigned.
- Propionate (n-C3:0) [extracellular] <=> Propionate (n-C3:0) [periplasm]. Propionate transport via diffusion, no gene assigned.
- L-Threonine [extracellular] <=> L-Threonine [periplasm]. L-threonine transport via diffusion (extracellular to periplasm), no gene assigned.
- Acetoacetate [extracellular] <=> Acetoacetate [periplasm]. Acetoacetate transport via diffusion (extracellular to periplasm), no gene assigned.
- Pyruvate [extracellular] <=> Pyruvate [periplasm]. Pyruvate transport via diffusion (extracellular to periplasm), no gene assigned.
- L-Arabinose [extracellular] <=> L-Arabinose [periplasm]. L-arabinose transport via diffusion (extracellular to periplasm), encoded by G_MDH0520924__46__1 [MDH0520924.1].
- Quinate [extracellular] <=> Quinate [periplasm]. Quinate transport via diffusion (extracellular to periplasm), encoded by G_MDH0522350__46__1 [MDH0522350.1].
- D-Methionine [extracellular] <=> D-Methionine [periplasm]. D-methionine transport via diffusion (extracellular to periplasm), encoded by G_MDH0519881__46__1 [MDH0519881.1] or G_MDH0525152__46__1 [MDH0525152.1].
- Adenine [extracellular] <=> Adenine [periplasm]. Adenine transport via diffusion (extracellular to periplasm), encoded by G_MDH0522690__46__1 [MDH0522690.1].
- L-Galactonate [extracellular] <=> L-Galactonate [periplasm]. L-galactonate transport via diffusion (extracellular to periplasm), encoded by G_MDH0524552__46__1 [MDH0524552.1].
- Sodium [extracellular] <=> Sodium [periplasm]. Sodium transport via diffusion (extracellular to periplasm), encoded by G_MDH0522549__46__1 [MDH0522549.1].
- Tungstate [extracellular] <=> Tungstate [periplasm]. Tungstate transport via diffusion (extracellular to periplasm), encoded by G_MDH0522520__46__1 [MDH0522520.1].
- Tetracycline [extracellular] <=> Tetracycline [periplasm]. Tetracycline transport via diffusion (extracellular to periplasm), encoded by G_MDH0518905__46__1 [MDH0518905.1].
- Superoxide anion [extracellular] <=> Superoxide anion [periplasm]. Superoxide anion transport via diffusion (extracellular to periplasm), encoded by G_MDH0524594__46__1 [MDH0524594.1].
- D-tartrate [extracellular] <=> D-tartrate [periplasm]. D-tartrate transport via diffusion (extracellular to periplasm), encoded by G_MDH0522728__46__1 [MDH0522728.1].

Genes: G_MDH0521950__46__1, G_MDH0520375__46__1, G_MDH0518720__46__1, G_MDH0520332__46__1, G_MDH0521260__46__1, G_MDH0522004__46__1, G_MDH0520999__46__1, G_MDH0521003__46__1, G_MDH0525081__46__1, G_MDH0520887__46__1, G_MDH0524165__46__1, G_MDH0524164__46__1, G_MDH0522779__46__1, G_MDH0524670__46__1, G_MDH0523295__46__1, G_MDH0522590__46__1, G_MDH0522853__46__1, G_MDH0518678__46__1, G_MDH0524023__46__1, G_MDH0522568__46__1, G_MDH0524141__46__1, G_MDH0523049__46__1, G_MDH0524209__46__1, G_MDH0520814__46__1, G_MDH0524522__46__1, G_MDH0519326__46__1, G_MDH0520924__46__1, G_MDH0522350__46__1, G_MDH0519881__46__1, G_MDH0525152__46__1, G_MDH0522690__46__1, G_MDH0524552__46__1, G_MDH0522549__46__1, G_MDH0522520__46__1, G_MDH0518905__46__1, G_MDH0524594__46__1, G_MDH0522728__46__1